KBase model GCF_000981765.1: Lysine degradation
Organism: Kangiella geojedonensis
4 reactions and 5 genes.
The model file names no subsystems; reactions are grouped by the subsystem or pathway that their identifiers have in BiGG, VMH, KEGG or MetaCyc, so a group may be only a fragment of its pathway.

1. 6-Amino-2-oxohexanoate cyclation (rxn02916_c0)
   2-Oxo-6-aminocaproate → H2O + H+ + delta1-Piperideine-2-carboxylate  (cytosol)

2. L-Lysine 2,3-aminomutase (rxn00321_c0), EC 5.4.3.2
   L-Lysine ⇌ L-beta-Lysine  (cytosol)
   Genes: TQ33_RS02655

3. Butanoyl-CoA:(acceptor) 2,3-oxidoreductase (rxn00868_c0), EC 1.3.1.44, 1.3.8.1
   NADH + H+ + Crotonyl-CoA → NAD + Butyryl-CoA  (cytosol)
   Genes: (TQ33_RS05140 and TQ33_RS03245) or TQ33_RS06320

4. N6-(L-1,3-Dicarboxypropyl)-L-lysine:NAD+ oxidoreductase (rxn01662_c0), EC 1.5.1.9
   H2O + NAD + Saccharopine ⇌ NADH + L-Glutamate + H+ + 2-Aminoadipate 6-semialdehyde  (cytosol)
   Genes: TQ33_RS05075

Genes: TQ33_RS02655, TQ33_RS05140, TQ33_RS03245, TQ33_RS06320, TQ33_RS05075